Histidine metabolism - Brachybacterium sp. P6-10-X1
KEGG pathway brx00340
Organism: Brachybacterium sp. P6-10-X1 (Prokaryotes > Bacteria > Actinomycetota > Brachybacterium)
The steps and any description are KEGG's general ones. This genome's genes are matched to them by orthology.
Only part of this genome's gene assignments is listed here.
Class: Metabolism > Amino acid metabolism

## Reactions
  5-Phospho-alpha-D-ribose 1-diphosphate <=> 1-(5-Phospho-D-ribosyl)-ATP. 1-(5-Phospho-D-ribosyl)-ATP + Diphosphate <=> ATP + 5-Phospho-alpha-D-ribose 1-diphosphate (R01071, EC 2.4.2.17). Catalysed by ATP phosphoribosyltransferase: BH708_09605.
  1-(5-Phospho-D-ribosyl)-ATP => Phosphoribosyl-AMP. 1-(5-Phospho-D-ribosyl)-ATP + H2O <=> Phosphoribosyl-AMP + Diphosphate (R04035, EC 3.6.1.31). Catalysed by phosphoribosyl-ATP pyrophosphohydrolase: BH708_03480.
  5-(5-Phospho-D-ribosylaminoformimino)-1-(5-phosphoribosyl)-imidazole-4-carboxamide <=> N-(5'-Phospho-D-1'-ribulosylformimino)-5-amino-1-(5''-phospho-D-ribosyl)-4-imidazolecarboxamide (R04640, EC 5.3.1.16). Catalysed by phosphoribosyl isomerase A: BH708_07175.
  3-(Imidazol-4-yl)-2-oxopropyl phosphate <=> L-Histidinol phosphate. L-Histidinol phosphate + 2-Oxoglutarate <=> 3-(Imidazol-4-yl)-2-oxopropyl phosphate + L-Glutamate (R03243, EC 2.6.1.9). Catalysed by histidinol-phosphate aminotransferase: BH708_07195, BH708_09350.
  L-Histidinol phosphate => L-Histidinol. L-Histidinol phosphate + H2O <=> L-Histidinol + Orthophosphate (R03013, EC 3.1.3.15). Catalysed by histidinol-phosphatase: BH708_05760.
  L-Histidine => Urocanate. L-Histidine <=> Urocanate + Ammonia (R01168, EC 4.3.1.3). Catalysed by histidine ammonia-lyase: BH708_12465.
  N-Formimino-L-glutamate => L-Glutamate. N-Formimino-L-glutamate + H2O <=> L-Glutamate + Formamide (R02285, EC 3.5.3.8). Catalysed by formiminoglutamase: BH708_12495.
  Imidazole-4-acetaldehyde => Imidazole-4-acetate. Imidazole-4-acetaldehyde + NAD+ + H2O <=> Imidazole-4-acetate + NADH + H+ (R04065, EC 1.2.1.3). Catalysed by aldehyde dehydrogenase (NAD+): BH708_14650.

## Modules complete in this genome
  Histidine degradation, histidine => N-formiminoglutamate => glutamate (M00045)
